One subsystem of bin_013 (David-Lee86/min-com-choc), a genome-scale metabolic model of an organism or community that the file does not name: 29 reactions and 6 genes.

reaction | equation | compartment | EC | gene rule | PMID
acetoacetyl-[acyl-carrier protein] reductase | an acetoacetyl-[acp] + NADPH + H+ → a (3R)-3-hydroxybutanoyl-[acp] + NADP+ | cytosol | - | bin_013_contig52_5674_6459_+ | -
(3R)-3-hydroxybutanoyl-[acyl-carrier-protein] hydratase | a (3R)-3-hydroxybutanoyl-[acp] → H2O + a (2E)-but-2-enoyl-[acp] | cytosol | - | bin_013_contig24_23303_23821_+ | -
crotonyl-[acyl-carrier protein] reductase (NADP) | a (2E)-but-2-enoyl-[acp] + NADPH + H+ → a butanoyl-[acp] + NADP+ | cytosol | - | bin_013_contig36_181893_182681_+ | -
3-oxo-hexanoyl-[acyl-carrier protein] synthase | a butanoyl-[acp] + a malonyl-[acp] + H+ → a 3-oxohexanoyl-[acp] + CO2 + a soluble [acyl-carrier protein] | cytosol | - | bin_013_contig9_103264_104484_+ | -
3-hydroxyhexanoyl-[acyl-carrier protein] reductase | a 3-oxohexanoyl-[acp] + NADPH + H+ → a (3R)-3-hydroxyhexanoyl-[acp] + NADP+ | cytosol | - | bin_013_contig52_5674_6459_+ | -
(3R)-3-Hydroxybutanoyl-[acyl-carrier-protein] hydro-lyase | a (3R)-3-hydroxyhexanoyl-[acp] → a (2E)-hex-2-enoyl-[acp] + H2O | cytosol | - | bin_013_contig24_23303_23821_+ | -
trans hex-2-enoyl-[acp] reductase | a (2E)-hex-2-enoyl-[acp] + NADPH + H+ → a hexanoyl-[acp] + NADP+ | cytosol | - | bin_013_contig36_181893_182681_+ | -
3-oxo-octanoyl-[acyl-carrier protein] synthase | a hexanoyl-[acp] + a malonyl-[acp] + H+ → a 3-oxooctanoyl-[acp] + CO2 + a soluble [acyl-carrier protein] | cytosol | - | bin_013_contig9_103264_104484_+ | -
3-oxo-octanoyl-[acyl-carrier protein] reductase | a 3-oxooctanoyl-[acp] + NADPH + H+ → a (3R)-3-hydroxyoctanoyl-[acp] + NADP+ | cytosol | - | bin_013_contig52_5674_6459_+ | -
(3R)-3-hydroxyoctanoyl-[acyl-carrier protein] hydro-lyase (oct-2-enoyl-[acyl-carrier protein]-forming) | a (3R)-3-hydroxyoctanoyl-[acp] → a (2E)-oct-2-enoyl-[acp] + H2O | cytosol | - | bin_013_contig24_23303_23821_+ | -
trans oct-2-enoyl-[acyl-carrier protein] reductase | a (2E)-oct-2-enoyl-[acp] + NADPH + H+ → an octanoyl-[acp] + NADP+ | cytosol | - | bin_013_contig36_181893_182681_+ | -
3-oxo-decanoyl-[acyl-carrier protein] synthase | an octanoyl-[acp] + a malonyl-[acp] + H+ → a 3-oxodecanoyl-[acp] + CO2 + a soluble [acyl-carrier protein] | cytosol | - | bin_013_contig9_103264_104484_+ | -
3-oxo-decanoyl-[acyl-carrier protein] reductase | a 3-oxodecanoyl-[acp] + NADPH + H+ → a (3R)-3-hydroxydecanoyl-[acp] + NADP+ | cytosol | - | bin_013_contig52_5674_6459_+ | -
(3R)-3-hydroxydecanoyl-[acyl-carrier protein] hydro-lyase | a (3R)-3-hydroxydecanoyl-[acp] → a (2E)-dec-2-enoyl-[acp] + H2O | cytosol | - | bin_013_contig24_23303_23821_+ | -
trans-Δ2-decenoyl-[acp]reductase | a (2E)-dec-2-enoyl-[acp] + NADPH + H+ → a decanoyl-[acp] + NADP+ | cytosol | - | bin_013_contig36_181893_182681_+ | -
3-oxo-dodecanoyl-[acyl-carrier protein] synthase | a decanoyl-[acp] + a malonyl-[acp] + H+ → a 3-oxododecanoyl-[acp] + CO2 + a soluble [acyl-carrier protein] | cytosol | - | bin_013_contig9_103264_104484_+ | -
3-oxo-dodecanoyl-[acyl-carrier protein] reductase | a 3-oxododecanoyl-[acp] + NADPH + H+ → a (3R)-3-hydroxydodecanoyl-[acp] + NADP+ | cytosol | - | bin_013_contig52_5674_6459_+ | -
(3R)-3-Hydroxybutanoyl-[acyl-carrier-protein] hydro-lyase | a (3R)-3-hydroxydodecanoyl-[acp] → a (2E)-dodec-2-enoyl-[acp] + H2O | cytosol | - | bin_013_contig24_23303_23821_+ | -
trans dodec-2-enoyl-[acyl-carrier protein] reductase | a (2E)-dodec-2-enoyl-[acp] + NADPH + H+ → a dodecanoyl-[acp] + NADP+ | cytosol | - | bin_013_contig36_181893_182681_+ | -
dodecanoyl-[acyl-carrier-protein]:malonyl-[acyl-carrier-protein] | a dodecanoyl-[acp] + a malonyl-[acp] + H+ → a 3-oxotetradecanoyl-[acp] + CO2 + a soluble [acyl-carrier protein] | cytosol | - | bin_013_contig9_103264_104484_+ | -
3-oxo-meristoyl-[acyl-carrier protein] reductase | a 3-oxotetradecanoyl-[acp] + NADPH + H+ → a (3R)-3-hydroxytetradecanoyl-[acp] + NADP+ | cytosol | - | bin_013_contig52_5674_6459_+ | -
(3R)-3-Hydroxypalmitoyl-[acyl-carrier-protein] hydro-lyase | a (3R)-3-hydroxytetradecanoyl-[acp] → a (2E)-tetradec-2-enoyl-[acp] + H2O | cytosol | - | bin_013_contig24_23303_23821_+ | -
trans tetradec-2-enoyl-[acyl-carrier-protein] reductase | a (2E)-tetradec-2-enoyl-[acp] + NADPH + H+ → a myristoyl-[acp] + NADP+ | cytosol | - | bin_013_contig36_181893_182681_+ | -
3-oxo-palmitoyl-[acyl-carrier protein] synthase | a myristoyl-[acp] + a malonyl-[acp] + H+ → a 3-oxohexadecanoyl-[acp] + CO2 + a soluble [acyl-carrier protein] | cytosol | - | bin_013_contig9_103264_104484_+ | -
3-oxo-palmitoyl-[acyl-carrier protein] reductase | a 3-oxohexadecanoyl-[acp] + NADPH + H+ → a (3R)-3-hydroxyhexadecanoyl-[acp] + NADP+ | cytosol | - | bin_013_contig52_5674_6459_+ | -
(3R)-3-hydroxypalmitoyl-[acyl-carrier protein] hydro-lyase (hexadec-2-enoyl-[acyl-carrier protein]-forming) | a (3R)-3-hydroxyhexadecanoyl-[acp] → H2O + a (2E)-hexadec-2-enoyl-[acp] | cytosol | - | bin_013_contig24_23303_23821_+ | -
trans hexadecenoyl-[acp] reductase (NADPH, B-specific) | a (2E)-hexadec-2-enoyl-[acp] + NADPH + H+ → a palmitoyl-[acp] + NADP+ | cytosol | - | bin_013_contig36_181893_182681_+ | -
fatty-acyl-ACP hydrolase | a palmitoyl-[acp] + H2O → palmitate + a soluble [acyl-carrier protein] + H+ | cytosol | - | - | -
Palmitate:CoA ligase (AMP-forming) | palmitate + CoA + ATP → palmitoyl-CoA + diphosphate + AMP | cytosol | - | (bin_013_contig58_26429_27820_-) or (bin_013_contig58_26127_26384_-) | -

Genes: bin_013_contig9_103264_104484_+, bin_013_contig52_5674_6459_+, bin_013_contig24_23303_23821_+, bin_013_contig58_26429_27820_-, bin_013_contig58_26127_26384_-, bin_013_contig36_181893_182681_+

Subsystem: PWY-8279